2702.170 (emmamglass/Gardnerella_Pangenome): Glyoxylate and dicarboxylate metabolism
Organism: Gardnerella vaginalis
4 reactions and 5 genes.
The model file names no subsystems; reactions are grouped by the subsystem or pathway that their identifiers have in BiGG, VMH, KEGG or MetaCyc, so a group may be only a fragment of its pathway.
Gene identifiers with a prefix, such as cgy:CGLY_10085, appear to be sequence matches in KEGG and can belong to other species.

1. Phosphoglycolate Phosphatase, Glyoxysomal (rxn35247_c), EC 3.1.3.18
   2-Phosphoglycolate + H2O -> Phosphate + Glycolate  (cytosol)
   Genes: cgy:CGLY_10085 or gvh:HMPREF9231_0751 or acac:EYQ97_09225

2. 1,2-Ethanediol:Nad+ Oxidoreductase (rxn01305_c), EC 1.1.1.77
   1,2-Ethanediol + NAD <-> NADH + H+ + Glycolaldehyde  (cytosol)
   Genes: gvh:HMPREF9231_0868

3. Formyltetrahydrofolate Hydrolase (rxn32194_c), EC 3.5.1.10
   H2O + 10-Formyltetrahydrofolate <-> Formate + H+ + Tetrahydrofolate  (cytosol)
   Genes: hae:halTADL_3051

4. glycine synthase (rxn00908_c), EC 1.4.4.2, 1.8.1.4, 2.1.2.10
   NAD + Glycine + Tetrahydrofolate <-> NADH + CO2 + NH3 + 5-10-Methylenetetrahydrofolate  (cytosol)